Nostoc-punctiforme (paromita98/RECONSTRUCTION-OF-GENOME-SCALE-METABOLIC-MODEL): methyl ketone biosynthesis (engineered)
Organism: Nostoc punctiforme
41 reactions and 1 gene.

reaction | equation | compartment | EC | gene rule | PMID
(S)-3-Hydroxybutanoyl-CoA:NAD+ oxidoreductase | NAD + (S)-3-Hydroxybutyryl-CoA ⇌ H+ + NADH + Acetoacetyl-CoA | cytosol | 1.1.1.35 | NC_010628_1_4313348_4312551 | -
3-Hydroxypropionyl-CoA hydro-lyase | 3-Hydroxypropanoyl-CoA ⇌ H2O + Acrylyl-CoA | cytosol | 4.2.1.116 | - | -
3-Hydroxyisopentyl-CoA hydro-lyase | 3-Hydroxyisovaleryl-CoA ⇌ H2O + H+ + Dimethylacryloyl-CoA | cytosol | 4.2.1.17 | - | -
(S)-3-Hydroxydodecanoyl-CoA hydro-lyase | (S)-3-Hydroxydodecanoyl-CoA ⇌ H2O + (2E)-Dodecenoyl-CoA | cytosol | 4.2.1.17 | - | -
(2S,3S)-3-Hydroxy-2-methylbutanoyl-CoA hydro-liase | 2-methyl-3-hydroxy-butyryl-CoA ⇌ H2O + Tiglyl-CoA | cytosol | 4.2.1.17 | - | -
Enoyl-CoA-hydratase-1 | H2O + H+ + Tiglyl-CoA ⇌ 3-Hydroxy-2-methyl-butyryl-CoA | cytosol | 4.2.1.17 | - | -
(S)-3-Hydroxyisobutyryl-CoA hydro-lyase | H2O + Methacrylyl-CoA ⇌ (S)-3-Hydroxyisobutyryl-CoA | cytosol | 4.2.1.17 | - | -
(S)-3-Hydroxyhexadecanoyl-CoA:NAD+ oxidoreductase | NAD + (S)-3-Hydroxyhexadecanoyl-CoA ⇌ H+ + NADH + 3-Oxopalmitoyl-CoA | cytosol | 1.1.1.35 | NC_010628_1_4313348_4312551 | -
(S)-3-Hydroxyhexadecanoyl-CoA hydro-lyase | (S)-3-Hydroxyhexadecanoyl-CoA ⇌ H2O + (2E)-Hexadecenoyl-CoA | cytosol | 4.2.1.17 | - | -
(S)-3-Hydroxydodecanoyl-CoA:NAD+ oxidoreductase | NAD + (S)-3-Hydroxydodecanoyl-CoA ⇌ H+ + NADH + 3-Oxododecanoyl-CoA | cytosol | 1.1.1.35 | NC_010628_1_4313348_4312551 | -
(S)-Hydroxydecanoyl-CoA:NAD+ oxidoreductase | NAD + (S)-Hydroxydecanoyl-CoA ⇌ H+ + NADH + 3-Oxodecanoyl-CoA | cytosol | 1.1.1.35 | NC_010628_1_4313348_4312551 | -
(S)-Hydroxydecanoyl-CoA hydro-lyase | (S)-Hydroxydecanoyl-CoA ⇌ H2O + (2E)-Decenoyl-CoA | cytosol | 4.2.1.17 | - | -
(S)-Hydroxyoctanoyl-CoA:NAD+ oxidoreductase | NAD + (S)-Hydroxyoctanoyl-CoA ⇌ H+ + NADH + 3-Oxooctanoyl-CoA | cytosol | 1.1.1.35 | NC_010628_1_4313348_4312551 | -
(S)-Hydroxyoctanoyl-CoA hydro-lyase | (S)-Hydroxyoctanoyl-CoA ⇌ H2O + (2E)-Octenoyl-CoA | cytosol | 4.2.1.17 | - | -
(S)-Hydroxyhexanoyl-CoA:NAD+ oxidoreductase | NAD + (S)-Hydroxyhexanoyl-CoA ⇌ H+ + NADH + 3-Oxohexanoyl-CoA | cytosol | 1.1.1.35 | NC_010628_1_4313348_4312551 | -
(S)-Hydroxyhexanoyl-CoA hydro-lyase | (S)-Hydroxyhexanoyl-CoA ⇌ H2O + (2E)-Hexenoyl-CoA | cytosol | 4.2.1.17 | - | -
3alpha,7alpha,24-trihydroxy-5beta-cholestanoyl-CoA:NAD+ oxidoreductase | NAD + 3alpha,7alpha,24-Trihydroxy-5beta-cholestanoyl-CoA ⇌ H+ + NADH + 3alpha,7alpha-Dihydroxy-5beta-24-oxocholestanoyl-CoA | cytosol | 1.1.1.35 | NC_010628_1_4313348_4312551 | -
3alpha,7alpha,12alpha,24-tetrahydroxy-5beta-cholestanoyl-CoA:NAD+ oxidoreductase | NAD + 3alpha,7alpha,12alpha,24-Tetrahydroxy-5beta-cholestanoyl-CoA ⇌ H+ + NADH + 3alpha,7alpha,12alpha-Trihydroxy-5beta-24-oxocholestanoyl-CoA | cytosol | 1.1.1.35 | NC_010628_1_4313348_4312551 | -
3alpha,7alpha,12alpha,24-tetrahydroxy-5beta-cholestanoyl-CoA:NAD+ oxidoreductase | NAD + (24R,25R)-3alpha,7alpha,12alpha,24-Tetrahydroxy-5beta-cholestan-26- oyl-CoA ⇌ H+ + NADH + 3alpha,7alpha,12alpha-Trihydroxy-5beta-24-oxocholestanoyl-CoA | cytosol | 1.1.1.35 | NC_010628_1_4313348_4312551 | -
(3S)-3-Hydroxyacyl-CoA:NAD+ oxidoreductase | NAD + (Hydroxymethylphenyl)succinyl-CoA ⇌ H+ + NADH + Benzoylsuccinyl-CoA | cytosol | 1.1.1.35 | NC_010628_1_4313348_4312551 | -
cis-2-Methyl-5-isopropylhexa-2,5-dienoyl-CoA hydro-lyase | H2O + cis-2-Methyl-5-isopropylhexa-2,5-dienoyl-CoA ⇌ 3-Hydroxy-2,6-dimethyl-5-methylene-heptanoyl-CoA | cytosol | 4.2.1.17 | - | -
trans-2-Methyl-5-isopropylhexa-2,5-dienoyl-CoA hydro-lyase | H2O + trans-2-Methyl-5-isopropylhexa-2,5-dienoyl-CoA ⇌ 3-Hydroxy-2,6-dimethyl-5-methylene-heptanoyl-CoA | cytosol | 4.2.1.17 | - | -
(S)-3-hydroxyacyl-CoA:NAD+ oxidoreductase | H+ + NADH + 3-Oxoadipyl-CoA → NAD + (3S)-3-Hydroxyadipyl-CoA | cytosol | 1.1.1.35 | NC_010628_1_4313348_4312551 | -
(3S)-3-hydroxyacyl-CoA hydro-lyase | H2O + 5-Carboxy-2-pentenoyl-CoA ⇌ H+ + (3S)-3-Hydroxyadipyl-CoA | cytosol | 4.2.1.17 | - | -
(3S)-3-Hydroxyacyl-CoA:NAD+ oxidoreductase | NAD + (S)-3-Hydroxyacyl-CoA ⇌ H+ + NADH + 3-Oxoacyl-CoA | cytosol | 1.1.1.35 | NC_010628_1_4313348_4312551 | -
(3S)-3-Hydroxyacyl-CoA hydro-lyase | (S)-3-Hydroxyacyl-CoA ⇌ H2O + trans-2-Enoyl-CoA | cytosol | 4.2.1.17 | - | -
(3R)-3-Hydroxyacyl-CoA hydro-lyase | (R)-3-Hydroxyacyl-CoA ⇌ H2O + cis-2,3-Dehydroacyl-CoA | cytosol | 4.2.1.17 | - | -
(S)-3-Hydroxytetradecanoyl-CoA:NAD+ oxidoreductase | H+ + NADH + 3-Oxotetradecanoyl-CoA → NAD + (S)-3-Hydroxytetradecanoyl-CoA | cytosol | 1.1.1.35 | NC_010628_1_4313348_4312551 | -
(S)-3-Hydroxytetradecanoyl-CoA hydro-lyase | (S)-3-Hydroxytetradecanoyl-CoA ⇌ H2O + (2E)-Tetradecenoyl-CoA | cytosol | 4.2.1.17 | - | -
rxn07679 | 3-Hydroxy-OPC8-CoA ⇌ H2O + trans-2-Enoyl-OPC8-CoA | cytosol | 4.2.1.17 | - | -
rxn07680 | NAD + 3-Hydroxy-OPC8-CoA ⇌ H+ + NADH + 3-Oxo-OPC8-CoA | cytosol | 1.1.1.35 | NC_010628_1_4313348_4312551 | -
rxn07683 | 3-Hydroxy-OPC6-CoA ⇌ H2O + trans-2-Enoyl-OPC6-CoA | cytosol | 4.2.1.17 | - | -
rxn07684 | NAD + 3-Hydroxy-OPC6-CoA ⇌ H+ + NADH + 3-Oxo-OPC6-CoA | cytosol | 1.1.1.35 | NC_010628_1_4313348_4312551 | -
rxn07687 | 3-Hydroxy-OPC4-CoA ⇌ H2O + trans-2-Enoyl-OPC4-CoA | cytosol | 4.2.1.17 | - | -
rxn07688 | NAD + 3-Hydroxy-OPC4-CoA ⇌ H+ + NADH + 3-Oxo-OPC4-CoA | cytosol | 1.1.1.35 | NC_010628_1_4313348_4312551 | -
3-hydroxy-5-methylhex-4-enoyl-CoA hydro-lyase | H2O + (2E)-5-Methylhexa-2,4-dienoyl-CoA ⇌ 3-Hydroxy-5-methylhex-4-enoyl-CoA | cytosol | 4.2.1.17 | - | -
3-hydroxy-5-methylhex-4-enoyl-CoA:NAD+ oxidoreductase | NAD + 3-Hydroxy-5-methylhex-4-enoyl-CoA ⇌ H+ + NADH + 5-Methyl-3-oxo-4-hexenoyl-CoA | cytosol | 1.1.1.35 | NC_010628_1_4313348_4312551 | -
3-hydroxyacyl-CoA dehydratase (3-hydroxyoctadecanoyl-CoA) | (S)-3-Hydroxyoctadecanoyl-CoA ⇌ H2O + (2E)-Octadecenoyl-CoA | cytosol | 4.2.1.17 | - | -
3-hydroxyacyl-CoA dehydrogenase (3-oxooctadecanoyl-CoA) | NAD + (S)-3-Hydroxyoctadecanoyl-CoA → H+ + NADH + 3-Oxostearoyl-CoA | cytosol | 1.1.1.35 | NC_010628_1_4313348_4312551 | -
Enoyl-CoA hydratase | H2O + H+ + Methacrylyl-CoA ⇌ 3-Hydroxyisobutyryl-CoA | cytosol | 4.2.1.17 | - | -
3-Hydroxy-2-methylpropanoate:NAD+ oxidoreductase | NAD + (2R)-3-hydroxy-2-methylpropanoate ⇌ H+ + NADH + (2S)-2-methyl-3-oxopropanoate | cytosol | 1.1.1.35 | NC_010628_1_4313348_4312551 | -